Thiamine metabolism in Streptococcus sp. HSISB1
Subsystem of 1316409.3 (emmamglass/PATHGENN), a genome-scale metabolic model of Streptococcus sp. HSISB1. It holds 9 reactions and 10 genes.
The model file names no subsystems; reactions are grouped by the subsystem or pathway that their identifiers have in BiGG, VMH, KEGG or MetaCyc, so a group may be only a fragment of its pathway.
Identifiers like sif:Sinf_1012 are KEGG genes, often of other species, which seem to stand in for this genome's matching genes.

reaction | equation | compartment | EC | gene rule | PMID
Hydroxyethylthiazole Kinase | 4-Methyl-5--2-hydroxyethyl-thiazole + ATP <-> ADP + H+ + 4-Methyl-5--2-phosphoethyl-thiazole | cytosol | 2.7.1.50 | sif:Sinf_1012 | -
Tmp-Ppase | 4-Methyl-5--2-phosphoethyl-thiazole + 4-Amino-2-methyl-5-diphosphomethylpyrimidine + H+ <-> Thiamine phosphate + PPi | cytosol | 2.5.1.3 | sif:Sinf_1011 | -
Rxnqt-4191.D | H2O + Thiamine phosphate -> Phosphate + H+ + Thiamin | cytosol | 3.1.3.-, 3.1.3.100, 3.1.3.2 | psuu:Psuf_007680 or sif:Sinf_1714 | -
Thiamine Pyrophosphokinase | Thiamin + ATP <-> AMP + TPP + H+ | cytosol | 2.7.6.2 | slu:KE3_1833 or sif:Sinf_1712 | -
Thiamin Diphosphate Phosphohydrolase | H2O + TPP <-> Phosphate + H+ + Thiamine phosphate | cytosol | 3.6.1.15 | psuu:Psuf_007680 or sif:Sinf_1714 | -
1-Deoxy-D-Xylulose-5-Phosphate Synthase | Pyruvate + H+ + Glyceraldehyde3-phosphate -> 1-deoxy-D-xylulose5-phosphate + CO2 | cytosol | 2.2.1.7 | stb:SGPB_1212 or sgg:SGGBAA2069_c12980 | -
Hydroxymethylpyrimidine Kinase (Phosphorylating) | Toxopyrimidine + ATP <-> ADP + H+ + 4-Amino-5-phosphomethyl-2-methylpyrimidine | cytosol | 2.7.1.49 | sga:GALLO_1180 | -
Hydroxymethylpyrimidine Phosphokinase | 4-Amino-5-phosphomethyl-2-methylpyrimidine + ATP <-> ADP + 4-Amino-2-methyl-5-diphosphomethylpyrimidine | cytosol | 2.7.4.7 | sga:GALLO_1180 | -
Thiamin Hydrolase | Toxopyrimidine + 4-Methyl-5--2-hydroxyethyl-thiazole -> H2O + Thiamin | cytosol | 3.5.99.2 | sif:Sinf_1014 | -